Alanine and aspartate metabolism in Enterococcus saccharolyticus DSM8903
Subsystem of AGORA2 Enterococcus saccharolyticus DSM8903, a genome-scale metabolic model of Enterococcus saccharolyticus DSM8903, version 2.01. It holds 6 reactions and 6 genes.

1. Alanine Racemase, EC 5.1.1.1
   L-alanine <=> D-alanine  (cytosol)
   Genes: g.1031.peg.549

2. D-alanine--D-alanine ligase (EC 6.3.2.4)
   2 D-alanine + ATP => ADP + D-Alanyl-D-alanine + H+ + phosphate  (cytosol)

3. Argininosuccinate Synthase, EC 6.3.4.5
   L-aspartate + ATP + L-citrulline => AMP + N(omega)-(L-Arginino)succinate + H+ + Diphosphate  (cytosol)
   Genes: g.1031.peg.1278

4. Argininosuccinate Lyase, EC 4.3.2.1
   N(omega)-(L-Arginino)succinate <=> L-arginine + Fumarate  (cytosol)
   Genes: g.1031.peg.1934

5. L-aspartase, EC 4.3.1.1
   L-aspartate => Fumarate + Ammonium  (cytosol)
   Genes: g.1031.peg.437

6. Aspartate Transaminase, EC 2.6.1.1
   2-Oxoglutarate + L-aspartate <=> L-glutamate + Oxaloacetate  (cytosol)
   Genes: g.1031.peg.1244 or g.1031.peg.624